One subsystem of Path2Models BMID000000142821, a genome-scale metabolic model of Chlamydia trachomatis L2b/Ams2: 17 reactions and 19 genes.
The model assigns no subsystems; reactions are grouped by the KEGG pathway of their KEGG reaction, so a group may be only a fragment of its pathway. Arrows are two-way because the pipeline did not curate directions.

reaction | equation | compartment | EC | gene rule | PMID
ATP:3-phospho-D-glycerate 1-phosphotransferase | 3-phosphonato-D-glyceroyl phosphate(4-) + ADP ⇌ 3-phospho-D-glycerate + ATP | intracellular | 2.7.2.3 | L2BAMS2_00732 or MetaCyc_GJU4_733_MONOMER | -
D-glyceraldehyde-3-phosphate:NADP+ oxidoreductase (phosphorylating) | H(+) + 3-phosphonato-D-glyceroyl phosphate(4-) + NADPH ⇌ NADP(+) + D-glyceraldehyde 3-phosphate + phosphate | intracellular | 1.2.1.13, 1.2.1.59 | L2BAMS2_00531 or MetaCyc_GJU4_536_MONOMER | -
D-glyceraldehyde-3-phosphate:NAD+ oxidoreductase (phosphorylating) | H(+) + NADH(2-) + 3-phosphonato-D-glyceroyl phosphate(4-) ⇌ D-glyceraldehyde 3-phosphate + NAD(+) + phosphate | intracellular | 1.2.1.12, 1.2.1.13, 1.2.1.59 | L2BAMS2_00531 | -
D-glyceraldehyde-3-phosphate aldose-ketose-isomerase | glycerone phosphate ⇌ D-glyceraldehyde 3-phosphate | intracellular | 5.3.1.1 | L2BAMS2_00337 or MetaCyc_GJU4_346_MONOMER | -
Sedoheptulose-7-phosphate:D-glyceraldehyde-3-phosphate glycolaldehyde transferase | sedoheptulose 7-phosphate(2-) + D-glyceraldehyde 3-phosphate ⇌ D-xylulose 5-phosphate(2-) + D-ribose 5-phosphate | intracellular | 2.2.1.1 | L2BAMS2_00797 or MetaCyc_GJU4_798_MONOMER | -
D-ribose-5-phosphate aldose-ketose-isomerase | D-ribulose 5-phosphate(2-) ⇌ D-ribose 5-phosphate | intracellular | 5.3.1.20, 5.3.1.6 | L2BAMS2_00216 or MetaCyc_GJU4_224_MONOMER | -
D-Ribulose-5-phosphate 3-epimerase | D-xylulose 5-phosphate(2-) ⇌ D-ribulose 5-phosphate(2-) | intracellular | 5.1.3.1 | L2BAMS2_00123 or MetaCyc_GJU4_125_MONOMER | -
D-Fructose 6-phosphate:D-glyceraldehyde-3-phosphate glycolaldehyde transferase | D-xylulose 5-phosphate(2-) + D-erythrose 4-phosphate(2-) ⇌ D-glyceraldehyde 3-phosphate + beta-D-fructofuranose 6-phosphate(2-) | intracellular | 2.2.1.1 | L2BAMS2_00797 or MetaCyc_GJU4_798_MONOMER | -
D-fructose-1,6-bisphosphate D-glyceraldehyde-3-phosphate-lyase (glycerone-phosphate-forming) | D-fructofuranose 1,6-bisphosphate(4-) ⇌ D-glyceraldehyde 3-phosphate + glycerone phosphate | intracellular | 4.1.2.13 | MetaCyc_GJU4_226_MONOMER | -
D-Fructose-1,6-bisphosphate 1-phosphohydrolase | H2O + D-fructofuranose 1,6-bisphosphate(4-) ⇌ beta-D-fructofuranose 6-phosphate(2-) + phosphate | intracellular | 3.1.3.11 | L2BAMS2_00206 | -
(S)-malate:NAD+ oxidoreductase | H(+) + NADH(2-) + oxaloacetate ⇌ NAD(+) + (S)-malate | intracellular | 1.1.1.299, 1.1.1.37, 1.1.1.38 | L2BAMS2_00389 | -
(S)-malate:NADP+ oxidoreductase | H(+) + oxaloacetate + NADPH ⇌ NADP(+) + (S)-malate | intracellular | 1.1.1.299, 1.1.1.82 | L2BAMS2_00389 or MetaCyc_GJU4_397_MONOMER | -
(S)-malate:NAD+ oxidoreductase (decarboxylating) | NAD(+) + (S)-malate ⇌ NADH(2-) + CO(2) + pyruvate | intracellular | 1.1.1.38, 1.1.1.39, 1.1.1.40, 4.1.1.3 | MetaCyc_GJU4_397_MONOMER | -
ATP:oxaloacetate carboxy-lyase (transphosphorylating;phosphoenolpyruvate-forming) | CO(2) + ADP + phosphoenolpyruvate ⇌ ATP + oxaloacetate | intracellular | 4.1.1.49 | L2BAMS2_00750 or MetaCyc_GJU4_751_MONOMER | -
phosphate:oxaloacetate carboxy-lyase (adding phosphate;phosphoenolpyruvate-forming) | H(+) + oxaloacetate + phosphate ⇌ CO(2) + H2O + phosphoenolpyruvate | intracellular | 4.1.1.31 | L2BAMS2_00750 | -
(S)-Malate:NADP+ oxidoreductase(oxaloacetate-decarboxylating) | CO(2) + pyruvate + NADPH ⇌ NADP(+) + (S)-malate | intracellular | 1.1.1.38, 1.1.1.39, 1.1.1.40, 4.1.1.3 | MetaCyc_GJU4_397_MONOMER | -
L-Aspartate:2-oxoglutarate aminotransferase | oxaloacetate + L-glutamate ⇌ 2-oxoglutarate + L-aspartate(1-) | intracellular | 2.6.1.1 | MetaCyc_GJU4_672_MONOMER | -

Subsystem: Carbon fixation in photosynthetic organisms